bile acid 7beta-dehydroxylation in an organism or community that the file does not name
Subsystem of F_prausnitzii_A2165 (cumbof/muODE), a genome-scale metabolic model of an organism or community that the file does not name. It holds 4 reactions and 2 genes.

1. 3-dehydro-bile acid Δ4,6-reductase, EC 1.3.1.116
   H+ + NADH + 12alpha-Hydroxy-3-oxochola-4,6-dienoate → NAD + 12-alpha-hydroxy-3 oxochol-4-enoate  (cytosol)
   Genes: CP022479_1_661

2. rxn43871_c0, EC 1.3.1.114
   H+ + NADH + 12-alpha-hydroxy-3 oxochol-4-enoate → NAD + (5beta,12alpha)-12-hydroxy-3-oxocholan-24-oate  (cytosol)
   Genes: CP022479_1_1910

3. 3-dehydro-bile acid Δ4,6-reductase, EC 1.3.1.116
   H+ + NADH + 3-oxochol-4,6-dienoate-c0 → NAD + 3-oxochol-4-en-24-oate-c0  (cytosol)
   Genes: CP022479_1_661

4. 3-dehydro-bile acid Δ4,6-reductase, EC 1.3.1.114
   H+ + NADH + 3-oxochol-4-en-24-oate-c0 → NAD + 3-Oxo-5beta-cholanate  (cytosol)
   Genes: CP022479_1_1910